Cardiolipin Biosynthesis CL(18:1(9Z)/18:1(9Z)/18:1(11Z)/18:3(6Z,9Z,12Z)) (SMP0081529, PW082545)

Organism: Arabidopsis thaliana
Category: Metabolic

Summary:
Cardiolipin (CL) is an important component of the inner mitochondrial membrane, and it is essential for the optimal function of numerous enzymes that are involved in mitochondrial energy metabolism (Wikipedia). Cardiolipin biosynthesis occurs mainly in the mitochondria. All membrane-localized enzymes are coloured dark green in the image. First, dihydroxyacetone phosphate (or glycerone phosphate) from glycolysis is used by the chloroplastic enzyme glycerol-3-phosphate dehydrogenase [NAD(+)] to synthesize sn-glycerol 3-phosphate. Second, the mitochondrial enzyme glycerol-3-phosphate acyltransferase esterifies an acyl-group to the sn-1 position of sn-glycerol 3-phosphate to form 1-acyl-sn-glycerol 3-phosphate (lysophosphatidic acid or LPA). Third, the enzyme 1-acyl-sn-glycerol-3-phosphate acyltransferase converts LPA into phosphatidic acid (PA or 1,2-diacyl-sn-glycerol 3-phosphate) by esterifying an acyl-group to the sn-2 position of the glycerol backbone. PA is then transferred to the inner mitochondrial membrane to continue cardiolipin synthesis. Fourth, magnesium-dependent phosphatidate cytidylyltransferase catalyzes the conversion of PA into CDP-diacylglycerol. Fifth, CDP-diacylglycerol--glycerol-3-phosphate 3-phosphatidyltransferase synthesizes phosphatidylglycerophosphate (PGP). Sixth, phosphatidylglycerophosphatase and protein-tyrosine phosphatase dephosphorylates PGP to form phosphatidylglycerol (PG). Last, cardiolipin synthase catalyzes the synthesis of cardiolipin by transferring a phosphatidyl group from a second CDP-diacylglycerol to PG. It requires a divalent metal cation cofactor.

Reactions:
1. NADH + Dihydroxyacetone phosphate + Hydrogen Ion => NAD + Glycerol 3-phosphate; catalyst: Glycerol-3-phosphate dehydrogenase [NAD(+)], chloroplastic (DHAPRD)
2. Oleoyl-CoA + Glycerol 3-phosphate => Coenzyme A + LPA(18:1(9Z)/0:0); catalyst: glycerol-3-phosphate acyltransferase 1 (GPAT1)
3. LPA(18:1(9Z)/0:0) + Oleoyl-CoA => Coenzyme A + PA(18:1(9Z)/18:1(9Z)); catalyst: 1-acyl-sn-glycerol-3-phosphate acyltransferase 3 (LPAT3)
4. Transport: PA(18:1(9Z)/18:1(9Z)) [Mitochondrial Outer Membrane] => PA(18:1(9Z)/18:1(9Z)) [Mitochondrial Inner Membrane]
5. Cytidine triphosphate + PA(18:1(9Z)/18:1(9Z)) => CDP-DG(18:1(9Z)/18:1(9Z)) + Pyrophosphate; catalyst: Phosphatidate cytidylyltransferase 1 (CDS1); EC 2.7.7.41
6. CDP-DG(18:1(9Z)/18:1(9Z)) + Glycerol 3-phosphate => Cytidine monophosphate + PGP(18:1(9Z)/18:1(9Z)); catalyst: CDP-diacylglycerol--glycerol-3-phosphate 3-phosphatidyltransferase 1, chloroplastic (PGP1); EC 2.7.8.5
7. Water + PGP(18:1(9Z)/18:1(9Z)) => PG(18:1(9Z)/18:1(9Z)) + Phosphate; catalyst: Putative dual specificity protein phosphatase DSP8 (AT2G35680)
8. PG(18:1(9Z)/18:1(9Z)) + CDP-DG(18:1(11Z)/18:3(6Z,9Z,12Z)) => Cytidine monophosphate + CL(18:1(9Z)/18:1(9Z)/18:1(11Z)/18:3(6Z,9Z,12Z)); catalyst: Cardiolipin synthase (CMP-forming), mitochondrial (CLS)

Linked pathways:
Glycolysis via Dihydroxyacetone phosphate

Proteins:
Cardiolipin synthase (CMP-forming), mitochondrial (CLS, Q93YW7); Phosphatidate cytidylyltransferase 1 (CDS1, O04928); 1-acyl-sn-glycerol-3-phosphate acyltransferase 3 (LPAT3, Q9SYC8); Putative dual specificity protein phosphatase DSP8 (AT2G35680, Q9ZQP1); glycerol-3-phosphate acyltransferase 1 (GPAT1, Q9SHJ5); CDP-diacylglycerol--glycerol-3-phosphate 3-phosphatidyltransferase 1, chloroplastic (PGP1, O80952); Glycerol-3-phosphate dehydrogenase [NAD(+)] 1, chloroplastic (DHAPRD, Q9SCX9)

Metabolites:
CDP-DG(18:1(11Z)/18:3(6Z,9Z,12Z)); CDP-DG(18:1(9Z)/18:1(9Z)); CL(18:1(9Z)/18:1(9Z)/18:1(11Z)/18:3(6Z,9Z,12Z)); Coenzyme A; Cytidine monophosphate; Cytidine triphosphate; Dihydroxyacetone phosphate; Glycerol 3-phosphate; Hydrogen Ion; LPA(18:1(9Z)/0:0); NAD; NADH; Oleoyl-CoA; PA(18:1(9Z)/18:1(9Z)); PG(18:1(9Z)/18:1(9Z)); PGP(18:1(9Z)/18:1(9Z)); Phosphate; Pyrophosphate; Water

References:
PMID 22409430, PMID 22303259